AGORA2 Streptococcus salivarius JIM8777: Aminosugar metabolism
Organism: Streptococcus salivarius JIM8777
12 reactions and 11 genes.

1. N-Acetylglucosamine Kinase (ACGAMK), EC 2.7.1.59
   N-acetyl-D-glucosamine + ATP → N-acetyl-D-glucosamine 6-phosphate(2-) + ADP + H+  (cytosol)
   Rhea 17420; KEGG R01201; MetaNetX MNXR95249

2. Phosphoacetylglucosamine Mutase (ACGAMPM), EC 5.4.2.3
   N-acetyl-D-glucosamine 6-phosphate(2-) ⇌ N-Acetyl-D-glucosamine 1-phosphate  (cytosol)
   Genes: g.26457.CDS.482
   MetaNetX MNXR95250

3. UDP-N-Acetylglucosamine Diphosphorylase (UAGDP), EC 2.7.7.23
   N-Acetyl-D-glucosamine 1-phosphate + H+ + UTP → Diphosphate + UDP-N-acetyl-alpha-D-glucosamine(2-)  (cytosol)
   Genes: 347253.5.500_5_4.peg
   MetaNetX MNXR105033

4. UDP-N-acetylglucosamine 2-epimerase (UAG2E), EC 5.1.3.14
   UDP-N-acetyl-alpha-D-glucosamine(2-) ⇌ UDP-N-acetyl-D-mannosamine  (cytosol)
   Genes: g.26457.CDS.1355
   MetaNetX MNXR55976

5. beta-1,4-N-acetylmannosaminyltransferase (UACMAMAT), EC 2.4.1.187
   UDP-N-acetyl-D-mannosamine + Undecaprenyl diphospho N-acetyl-glucosamine ⇌ N-Acetyl-beta-D-mannosaminyl-1,4-N-acetyl-D- glucosaminyldiphosphoundecaprenol + H+ + UDP  (cytosol)
   MetaNetX MNXR71097

6. UDP-N-acetyl-D-glucosamine 2-epimerase (Hydrolysis) (UAG2EMA), EC 3.2.1.183, 5.1.3.14, 5.1.3.7
   H2O + UDP-N-acetyl-alpha-D-glucosamine(2-) ⇌ N-acetyl-D-mannosamine + H+ + UDP  (cytosol)
   Genes: g.26457.CDS.1355
   KEGG R00414; MetaNetX MNXR105025

7. UDP-N-Acetylglucosamine 4-Epimerase (UAG4E), EC 5.1.3.7
   UDP-N-acetyl-alpha-D-glucosamine(2-) ⇌ UDP-N-acetyl-D-galactosamine(2-)  (cytosol)
   Genes: g.26457.CDS.762 or g.26457.CDS.1279
   MetaNetX MNXR55978

8. UDP-N-acetylglucosamine 1-carboxyvinyltransferase (EC 2.5.1.7) (UAGCVT_r)
   Phosphoenolpyruvate + UDP-N-acetyl-alpha-D-glucosamine(2-) ⇌ phosphate + UDP-N-acetyl-3-O-(1-carboxyvinyl)-D-glucosamine  (cytosol)
   Genes: g.26457.CDS.882 or g.26457.CDS.1541
   MetaNetX MNXR55980

9. N-Acetylglucosamine-6-Phosphate Deacetylase (AGDC), EC 3.5.1.25
   N-acetyl-D-glucosamine 6-phosphate(2-) + H2O → Acetate + D-Glucosamine 6-phosphate  (cytosol)
   Genes: g.26457.CDS.159
   Rhea 22939; KEGG R02059; MetaNetX MNXR95528

10. Glucosamine-6-Phosphate Deaminase (G6PDA), EC 3.5.99.6
   D-Glucosamine 6-phosphate + H2O → D-Fructose 6-phosphate + Ammonium  (cytosol)
   Genes: g.26457.CDS.736
   Rhea 12175; KEGG R00765; MetaNetX MNXR99905

11. Glutamine-Fructose-6-Phosphate Transaminase (GF6PTA), EC 2.6.1.16
   D-Fructose 6-phosphate + L-glutamine → D-Glucosamine 6-phosphate + L-glutamate  (cytosol)
   Genes: 347253.5.1096.peg
   MetaNetX MNXR100107

12. UDPgalactopyranose mutase (UDPGALM), EC 5.4.99.9
   UDP-D-galactose(2-) → UDP-D-galacto-1,4-furanose  (cytosol)
   Genes: g.26457.CDS.364
   MetaNetX MNXR55999

Genes: g.26457.CDS.482, g.26457.CDS.159, g.26457.CDS.736, 347253.5.1096.peg, g.26457.CDS.1355, g.26457.CDS.762, g.26457.CDS.1279, g.26457.CDS.882, g.26457.CDS.1541, 347253.5.500_5_4.peg, g.26457.CDS.364